One subsystem of BiGGr 562_19193, a genome-scale metabolic model of Escherichia coli (genome 562.19193): 14 reactions and 10 genes.
The model file names no subsystems; reactions are grouped by the subsystem or pathway that their identifiers have in BiGG, VMH, KEGG or MetaCyc, so a group may be only a fragment of its pathway.

reaction | equation | compartment | EC | gene rule | PMID
homoserine O-succinyltransferase | L-homoserine + succinyl-CoA(5-) => coenzyme A(4-) + O-succinyl-L-homoserinate(1-) | cytosol | 2.3.1.46 | JJELMMLE_04402 | -
L-amino acid N-acyltransferase | acetyl-CoA(4-) + L-methionine <=> N-acetyl-L-methionine(1-) + coenzyme A(4-) + hydron | cytosol | - | JJELMMLE_01521 | -
O-succinylhomoserine lyase (L-cysteine) | L-cysteine zwitterion + O-succinyl-L-homoserinate(1-) => L-cystathionine + hydron + succinate(2-) | cytosol | 2.5.1.48 | JJELMMLE_04328 | -
cystathionine b-lyase | L-cystathionine + H2O => L-homocysteine zwitterion + ammonium + pyruvate | cytosol | 4.4.1.8 | JJELMMLE_03356 or JJELMMLE_01729 | -
homocysteine S-methyltransferase | (S)-S-adenosyl-L-methionine + L-homocysteine zwitterion => S-adenosyl-L-homocysteine zwitterion + hydron + L-methionine | cytosol | 2.1.1, 2.1.1.10 | GAP | -
S-adenosylhomocysteine nucleosidase | S-adenosyl-L-homocysteine zwitterion + H2O => adenine + S-(5-deoxy-D-ribos-5-yl)-L-homocysteine | cytosol | 3.2.2.9 | JJELMMLE_00157 | -
S-ribosylhomocysteine cleavage enzyme | S-(5-deoxy-D-ribos-5-yl)-L-homocysteine => (S)-4,5-dihydroxypentane-2,3-dione + L-homocysteine zwitterion | cytosol | 4.4.1.21 | JJELMMLE_02907 | -
autoinducer-2 kinase | ATP(4-) + (S)-4,5-dihydroxypentane-2,3-dione => ADP(3-) + (2S)-2-hydroxy-3,4-diketopentyl phosphate(2-) + hydron | cytosol | - | JJELMMLE_01630 | -
4,5-dihydroxy-2,3-pentanedione cyclization (spontaneous) | (S)-4,5-dihydroxypentane-2,3-dione => (2R,4S)-2-methyl-2,4-dihydroxydihydrofuran-3-one | cytosol | - | none (spontaneous) | -
(2R,4S)-2-methyl-2,3,3,4-tetrahydroxytetrahydrofuran synthesis (spontaneous) | H2O + (2R,4S)-2-methyl-2,4-dihydroxydihydrofuran-3-one => (2R,4S)-2-methyltetrahydrofuran-2,3,3,4-tetrol | cytosol | - | none (spontaneous) | -
Homocysteine Methyltransferase | L-homocysteine zwitterion + S-methyl-L-methionine => hydron + 2 L-methionine | cytosol | 2.1.1.10 | GAP | -
methionine adenosyltransferase | ATP(4-) + H2O + L-methionine => (S)-S-adenosyl-L-methionine + phosphate + diphosphate(3-) | cytosol | 2.5.1.6 | JJELMMLE_03203 | -
methionine oxidation (spontaneous) | hydrogen peroxide + L-methionine => H2O + L-methionine (S)-S-oxide | cytosol | - | none (spontaneous) | -
methionine oxidation 2 (spontaneous) | hydrogen peroxide + L-methionine => H2O + L-methionine (R)-S-oxide | cytosol | - | none (spontaneous) | -

Subsystem: Methionine Metabolism